EMBL GEMs Paenibacillus alvei DSM 29: Threonine and Lysine Metabolism
Organism: Paenibacillus alvei DSM 29
13 reactions and 14 genes.
The model file names no subsystems; reactions are grouped by the subsystem or pathway that their identifiers have in BiGG, VMH, KEGG or MetaCyc, so a group may be only a fragment of its pathway.

- L-Aspartate + ATP ⇌ 4-Phospho-L-aspartate + ADP in the cytosol. Aspartate kinase (EC 2.7.2.4), encoded by OB446_RS44115 or WP_005550522.1.
- L-Aspartate 4-semialdehyde + Nicotinamide adenine dinucleotide phosphate + Phosphate ⇌ 4-Phospho-L-aspartate + H+ + Nicotinamide adenine dinucleotide phosphate - reduced in the cytosol. Aspartate-semialdehyde dehydrogenase (EC 1.2.1.11), encoded by OB446_RS53450.
- L-Homoserine + Nicotinamide adenine dinucleotide phosphate ⇌ L-Aspartate 4-semialdehyde + H+ + Nicotinamide adenine dinucleotide phosphate - reduced in the cytosol. Homoserine dehydrogenase (NADPH) (EC 1.1.1.3), encoded by OB446_RS59720.
- L-Aspartate 4-semialdehyde + Pyruvate → 2,3-Dihydrodipicolinate + H+ + 2 H2O in the cytosol. Dihydrodipicolinate synthase, encoded by WP_005550521.1.
- 2,3-Dihydrodipicolinate + H+ + Nicotinamide adenine dinucleotide phosphate - reduced → Nicotinamide adenine dinucleotide phosphate + 2,3,4,5-Tetrahydrodipicolinate in the cytosol. Dihydrodipicolinate reductase (NADPH) (EC 1.3.1.26), encoded by dapB.
- H2O + Succinyl-CoA + 2,3,4,5-Tetrahydrodipicolinate → Coenzyme A + N-Succinyl-2-L-amino-6-oxoheptanedioate in the cytosol. Tetrahydrodipicolinate succinylase (EC 2.3.1.117), no gene assigned.
- 2-Oxoglutarate + N-Succinyl-LL-2,6-diaminoheptanedioate ⇌ L-Glutamate + N-Succinyl-2-L-amino-6-oxoheptanedioate in the cytosol. Succinyldiaminopimelate transaminase (EC 2.6.1.17), encoded by OB446_RS61630.
- ATP + L-Homoserine → ADP + H+ + O-Phospho-L-homoserine in the cytosol. Homoserine kinase (EC 2.7.1.39), encoded by thrB.
- H2O + O-Phospho-L-homoserine → Phosphate + L-Threonine in the cytosol. Threonine synthase (EC 4.2.3.1), encoded by OB446_RS36960 or thrC.
- H2O + N-Succinyl-LL-2,6-diaminoheptanedioate → LL-2,6-Diaminoheptanedioate + Succinate in the cytosol. Succinyl-diaminopimelate desuccinylase (EC 3.5.1.18), encoded by pepV.
- LL-2,6-Diaminoheptanedioate ⇌ Meso-2,6-Diaminoheptanedioate in the cytosol. Diaminopimelate epimerase (EC 5.1.1.7), encoded by dapF.
- Meso-2,6-Diaminoheptanedioate + H+ → CO2 + L-Lysine in the cytosol. Diaminopimelate decarboxylase (EC 4.1.1.20), encoded by lysA.
- H+ + L-Lysine → 1,5-Diaminopentane + CO2 in the cytosol. Lysine decarboxylase (EC 4.1.1.18), encoded by OB446_RS40525.